A KEGG organism pathway
Organism: Mycobacterium tuberculosis H37Ra (Prokaryotes > Bacteria > Actinomycetota > Mycobacterium)
Derived from the reference map by orthology, which does not show that the pathway is active here.

Reaction sequence 1
1) D-Glucose 1-phosphate => dTDP-glucose. dTTP + D-Glucose 1-phosphate <=> Diphosphate + dTDP-glucose (R02328, EC 2.7.7.24). Catalysed by glucose-1-phosphate thymidylyltransferase: rmlA (MRA_0343).
2) dTDP-glucose => dTDP-4-oxo-6-deoxy-D-glucose. dTDP-glucose <=> dTDP-4-oxo-6-deoxy-D-glucose + H2O (R06513, EC 4.2.1.46). Catalysed by dTDP-glucose 4,6-dehydratase: rmlB (MRA_3505), MRA_3824.
3) dTDP-4-oxo-6-deoxy-D-glucose <=> dTDP-4-dehydro-beta-L-rhamnose (R06514, EC 5.1.3.13). Catalysed by dTDP-4-dehydrorhamnose 3,5-epimerase: rmlC (MRA_3506).
4) dTDP-4-dehydro-beta-L-rhamnose => dTDP-L-rhamnose. dTDP-L-rhamnose + NADP+ <=> dTDP-4-dehydro-beta-L-rhamnose + NADPH + H+ (R02777, EC 1.1.1.133). Catalysed by dTDP-4-dehydrorhamnose reductase: rmlD (MRA_3307).

Further reactions
* dTDP-6-deoxy-beta-L-talose <=> dTDP-L-rhamnose (R10279, EC 5.1.3.25). Catalysed by dTDP-L-rhamnose 4-epimerase: galE3 (MRA_0543).

Name of this pathway: Polyketide sugar unit biosynthesis - Mycobacterium tuberculosis H37Ra
KEGG pathway mra00523
Class: Metabolism > Metabolism of terpenoids and polyketides

Modules complete in this genome
* dTDP-L-Rha biosynthesis, Glc-1P => dTDP-L-Rha (M00793)
